bin20.mdl (vicru93/Community-scale-metabolic-modelling-in-AD): Valine, leucine and isoleucine degradation
Organism: an organism or community that the file does not name
6 reactions and 11 genes.
The model file names no subsystems; reactions are grouped by the subsystem or pathway that their identifiers have in BiGG, VMH, KEGG or MetaCyc, so a group may be only a fragment of its pathway.

1. Propanoyl-CoA:carbon-dioxide ligase (ADP-forming) (rxn01355_c0), EC 6.4.1.3
   ATP + Propionyl-CoA + H2CO3 => ADP + Phosphate + H+ + D-methylmalonyl-CoA  (cytosol)
   Genes: Petrimonas_sp002356435.CDS.783
   Rhea 23723; KEGG R01859; MetaNetX MNXR103100

2. Methylmalonyl-CoA epimerase (rxn01996_c0), EC 5.1.99.1
   L-methylmalonyl-CoA <=> D-methylmalonyl-CoA  (cytosol)
   Genes: Petrimonas_sp002356435.CDS.2009 and Petrimonas_sp002356435.CDS.292 and Petrimonas_sp002356435.CDS.2009_mRNA and Petrimonas_sp002356435.CDS.292_mRNA
   KEGG R02765; MetaNetX MNXR101657

3. L-Isoleucine:2-oxoglutarate aminotransferase (rxn01575_c0), EC 2.6.1.42
   2-Oxoglutarate + L-Isoleucine <=> L-Glutamate + 3MOP  (cytosol)
   Genes: Petrimonas_sp002356435.CDS.999 and Petrimonas_sp002356435.CDS.999_mRNA
   Rhea 24804; KEGG R02199; MetaNetX MNXR96228

4. L-Valine:2-oxoglutarate aminotransferase (rxn00903_c0), EC 2.6.1.6, 2.6.1.42
   2-Oxoglutarate + L-Valine <=> L-Glutamate + 3-Methyl-2-oxobutanoate  (cytosol)
   Genes: Petrimonas_sp002356435.CDS.999 and Petrimonas_sp002356435.CDS.999_mRNA
   Rhea 24816; KEGG R01214; MetaNetX MNXR96230

5. L-Leucine:2-oxoglutarate aminotransferase (rxn00806_c0), EC 2.6.1.6, 2.6.1.67, 2.6.1.42
   2-Oxoglutarate + L-Leucine <=> L-Glutamate + 4MOP  (cytosol)
   Genes: Petrimonas_sp002356435.CDS.999 and Petrimonas_sp002356435.CDS.999_mRNA
   Rhea 18324; KEGG R01090; MetaNetX MNXR96229

6. (R)-Methylmalonyl-CoA CoA-carbonylmutase (rxn00602_c0), EC 5.4.99.2
   Succinyl-CoA => L-methylmalonyl-CoA  (cytosol)
   Genes: Petrimonas_sp002356435.CDS.1889_mRNA and Petrimonas_sp002356435.CDS.1889 and Petrimonas_sp002356435.CDS.1958 and Petrimonas_sp002356435.CDS.1958_mRNA
   Rhea 22891; KEGG R00833; MetaNetX MNXR101661